KBase model GCF_000220625.1: Glutathione metabolism
Organism: Capnocytophaga canimorsus Cc5
3 reactions and 4 genes.
The model file names no subsystems; reactions are grouped by the subsystem or pathway that their identifiers have in BiGG, VMH, KEGG or MetaCyc, so a group may be only a fragment of its pathway.

- H2O + Cys-Gly <=> Glycine + L-Cysteine in the cytosol. L-cysteinylglycine dipeptidase (EC 3.4.11.1, 3.4.11.2, 3.4.11.23), encoded by CCAN_RS08335 or CCAN_RS08635 or CCAN_RS07125.
- L-Glutamate + Cys-Gly => H2O + GSH in the cytosol. glutathione gamma-glutamylaminopeptidase (EC 2.3.2.2, 3.4.19.13), no gene assigned.
- H2O2 + 2 GSH => 2 H2O + Oxidized glutathione in the cytosol. Glutathione:hydrogen-peroxide oxidoreductase (EC 1.11.1.9), encoded by CCAN_RS07435.